Cardiolipin Biosynthesis CL(i-14:0/a-13:0/i-22:0/a-25:0) (SMP0061124, PW062075)

Organism: Homo sapiens
Category: Disease

Steps:
1. NADH + Dihydroxyacetone phosphate + Hydrogen Ion => NAD + Glycerol 3-phosphate; enzyme: Glycerol-3-phosphate dehydrogenase [NAD(+)], cytoplasmic (GPD1)
2. Isotetradecanoyl-CoA + Glycerol 3-phosphate => Coenzyme A + LPA(i-14:0/0:0); enzyme: Glycerol-3-phosphate acyltransferase 1, mitochondrial (GPAM)
3. LPA(i-14:0/0:0) + Anteisotridecanoyl-CoA => Coenzyme A + PA(i-14:0/a-13:0); enzyme: 1-acyl-sn-glycerol-3-phosphate acyltransferase epsilon (AGPAT5)
4. Cytidine triphosphate + PA(i-14:0/a-13:0) => CDP-DG(i-14:0/a-13:0) + Pyrophosphate; enzyme: Phosphatidate cytidylyltransferase 2 (CDS2); EC 2.7.7.41
5. CDP-DG(i-14:0/a-13:0) + Glycerol 3-phosphate => Cytidine monophosphate + PGP(i-14:0/a-13:0); enzyme: CDP-diacylglycerol--glycerol-3-phosphate 3-phosphatidyltransferase, mitochondrial (PGS1); EC 2.7.8.5
6. Water + PGP(i-14:0/a-13:0) => PG(i-14:0/a-13:0) + Phosphate; enzyme: Phosphatidylglycerophosphatase and protein-tyrosine phosphatase 1 (PTPMT1)
7. PG(i-14:0/a-13:0) + CDP-DG(i-22:0/a-25:0) => Cytidine monophosphate + CL(i-14:0/a-13:0/i-22:0/a-25:0); enzyme: Cardiolipin synthase (CRLS1)

Linked pathways:
Glycolysis via Dihydroxyacetone phosphate

Proteins:
Phosphatidate cytidylyltransferase 2 (CDS2, O95674); Cardiolipin synthase (CRLS1, Q9UJA2); CDP-diacylglycerol--glycerol-3-phosphate 3-phosphatidyltransferase, mitochondrial (PGS1, Q32NB8); Glycerol-3-phosphate acyltransferase 1, mitochondrial (GPAM, Q9HCL2); Glycerol-3-phosphate dehydrogenase [NAD(+)], cytoplasmic (GPD1, P21695); Phosphatidylglycerophosphatase and protein-tyrosine phosphatase 1 (PTPMT1, Q8WUK0); 1-acyl-sn-glycerol-3-phosphate acyltransferase epsilon (AGPAT5, Q9NUQ2)

Metabolites:
Anteisotridecanoyl-CoA; CDP-DG(i-14:0/a-13:0); CDP-DG(i-22:0/a-25:0); CL(i-14:0/a-13:0/i-22:0/a-25:0); Coenzyme A; Cytidine monophosphate; Cytidine triphosphate; Dihydroxyacetone phosphate; Glycerol 3-phosphate; Hydrogen Ion; Isotetradecanoyl-CoA; LPA(i-14:0/0:0); NAD; NADH; PA(i-14:0/a-13:0); PG(i-14:0/a-13:0); PGP(i-14:0/a-13:0); Phosphate; Pyrophosphate; Water

Description:
Cardiolipin (CL) is an important component of the inner mitochondrial membrane where it constitutes about 20% of the total lipid composition. It is essential for the optimal function of numerous enzymes that are involved in mitochondrial energy metabolism. (Wikipedia) Cardiolipin biosynthesis occurs mainly in the mitochondria, but there also exists an alternative synthesis route for CDP-diacylglycerol that takes place in the endoplasmic reticulum. This second route may supplement this pathway. All membrane-localized enzymes are coloured dark green in the image. First, dihydroxyacetone phosphate (or glycerone phosphate) from glycolysis is used by the cytosolic enzyme glycerol-3-phosphate dehydrogenase [NAD(+)] to synthesize sn-glycerol 3-phosphate. Second, the mitochondrial outer membrane enzyme glycerol-3-phosphate acyltransferase esterifies an acyl-group to the sn-1 position of sn-glycerol 3-phosphate to form 1-acyl-sn-glycerol 3-phosphate (lysophosphatidic acid or LPA). Third, the enzyme 1-acyl-sn-glycerol-3-phosphate acyltransferase converts LPA into phosphatidic acid (PA or 1,2-diacyl-sn-glycerol 3-phosphate) by esterifying an acyl-group to the sn-2 position of the glycerol backbone. PA is then transferred to the inner mitochondrial membrane to continue cardiolipin synthesis. Fourth, magnesium-dependent phosphatidate cytidylyltransferase catalyzes the conversion of PA into CDP-diacylglycerol. Fifth, CDP-diacylglycerol--glycerol-3-phosphate 3-phosphatidyltransferase synthesizes phosphatidylglycerophosphate (PGP). Sixth, phosphatidylglycerophosphatase and protein-tyrosine phosphatase dephosphorylates PGP to form phosphatidylglycerol (PG). Last, cardiolipin synthase catalyzes the synthesis of cardiolipin by transferring a phosphatidyl group from a second CDP-diacylglycerol to PG. It requires a divalent metal cation cofactor. Newly synthesized cardiolipins undergo remodeling, a process carried out by the enzyme tafazzin. A mutated tafazzin gene disrupts this post-synthetic remodeling and causes Barth syndrome (BTHS), an X-linked human disease (PMID: 16973164). BTHS patients seem to lack acyl specificity and consequently, many potential cardiolipin species can exist (PMID: 16226238).

References:
PMID 16678169, PMID 21173190, PMID 22409430, PMID 18238778, PMID 16460752, PMID 24549054, PMID 7772607, PMID 14702039, PMID 17974005